One subsystem of lys_ana (SBRG/MetPath), a genome-scale metabolic model of Escherichia coli str. K-12 substr. MG1655: 6 reactions and 11 genes.

1. Glutaminase, EC 1.4.1.13, 1.4.7.1, 3.5.1.2
   L-Glutamine + H2O → L-Glutamate + Ammonium  (periplasm)
   Genes: ansB

2. Glutamine synthetase, EC 6.3.1.2
   ATP + L-Glutamate + Ammonium → ADP + L-Glutamine + H+ + Phosphate  (cytosol)
   Genes: glnA or puuA

3. Glutaminase, EC 1.4.1.13, 1.4.7.1, 3.5.1.2
   L-Glutamine + H2O → L-Glutamate + Ammonium  (cytosol)
   Genes: pabB or glsA or glsB

4. Glutamate Decarboxylase, EC 4.1.1.15
   L-Glutamate + H+ → 4-Aminobutanoate + CO2  (cytosol)
   Genes: gadA or gadB

5. Glutamate dehydrogenase (NADP), EC 1.4.1.13, 1.4.1.3, 1.4.1.4
   L-Glutamate + H2O + Nicotinamide adenine dinucleotide phosphate ⇌ 2-Oxoglutarate + H+ + Nicotinamide adenine dinucleotide phosphate - reduced + Ammonium  (cytosol)
   Genes: gdhA

6. Glutamate synthase (NADPH), EC 1.4.1.13
   2-Oxoglutarate + L-Glutamine + H+ + Nicotinamide adenine dinucleotide phosphate - reduced → 2 L-Glutamate + Nicotinamide adenine dinucleotide phosphate  (cytosol)
   Genes: gltB and gltD

Subsystem: Glutamate Metabolism